A KEGG organism pathway
Organism: Stenotrophomonas sp. SBJS02 (Prokaryotes > Bacteria > other Gammaproteobacteria > Stenotrophomonas)
Derived from the reference map by orthology, which does not show that the pathway is active here.

[Reaction sequence 1 (genes listed for only part of it)]
1) Pyruvate => (R)-2-Methylmalate. Reaction R07399. No gene is listed for this step.
2) (R)-2-Methylmalate <=> 2-Methylmaleate. (R)-2-Methylmalate <=> 2-Methylmaleate + H2O (R03896, EC 4.2.1.35). Catalysed by 3-isopropylmalate/(R)-2-methylmalate dehydratase large subunit: leuC (FQS62_018430); 3-isopropylmalate/(R)-2-methylmalate dehydratase small subunit: leuD (FQS62_018435).
3) 2-Methylmaleate <=> D-erythro-3-Methylmalate. 2-Methylmaleate + H2O <=> D-erythro-3-Methylmalate (R03898, EC 4.2.1.35). Catalysed by 3-isopropylmalate/(R)-2-methylmalate dehydratase large subunit: leuC; 3-isopropylmalate/(R)-2-methylmalate dehydratase small subunit: leuD.
4) D-erythro-3-Methylmalate <=> 2-Oxobutanoate. 2-Oxobutanoate + CO2 + NADH + H+ <=> D-erythro-3-Methylmalate + NAD+ (R00994, EC 1.1.1.85). Catalysed by 3-isopropylmalate dehydrogenase: leuB (FQS62_018440).

[Further reactions]
  Pyruvate => (S)-2-Acetolactate. (S)-2-Acetolactate + CO2 <=> 2 Pyruvate (R00226, EC 2.2.1.6). Catalysed by acetolactate synthase I/II/III large subunit: FQS62_010285, ilvG (FQS62_018405); acetolactate synthase II small subunit: FQS62_018410.
  Itaconate <=> Itaconyl-CoA. ATP + Itaconate + CoA <=> ADP + Orthophosphate + Itaconyl-CoA (R02404, EC 6.2.1.5). Catalysed by succinyl-CoA synthetase alpha subunit: sucD (FQS62_017600); succinyl-CoA synthetase beta subunit: sucC (FQS62_017605).

Name of this pathway: C5-Branched dibasic acid metabolism - Stenotrophomonas sp. SBJS02
KEGG pathway stej00660
Class: Metabolism > Carbohydrate metabolism
